One subsystem of Staphylococcus aureus subsp. aureus MRSA252 SEED model (ModelSEED/ProjectNotebooks), a genome-scale metabolic model of Staphylococcus aureus subsp. aureus MRSA252: 4 reactions and 3 genes.

reaction | equation | compartment | EC | gene rule | PMID
L-Tyrosine:2-oxoglutarate aminotransferase | 2-Oxoglutarate + L-Tyrosine <-> L-Glutamate + p-hydroxyphenylpyruvate | cytosol | 2.6.1.1 | peg.2612 and peg.723 | -
L-Phenylalanine:2-oxoglutarate aminotransferase | 2-Oxoglutarate + L-Phenylalanine <-> L-Glutamate + Phenylpyruvate | cytosol | 2.6.1.1 | peg.2612 and peg.723 | -
L-Aspartate:2-oxoglutarate aminotransferase | Oxaloacetate + Pretyrosine <-> L-Aspartate + Prephenate | cytosol | 2.6.1.57 | peg.723 | -
Prephenate:NADP+ oxidoreductase(decarboxylating) | NADP + Prephenate -> NADPH + CO2 + p-hydroxyphenylpyruvate | cytosol | 1.3.1.13 | peg.1301 | -

Subsystem: Phenylalanine and Tyrosine Branches from Chorismate